modelSCE_BGL (edkerk/pcSecYeastSpecies): Reactions with no subsystem (part 10 of 132)
Organism: Saccharomyces cerevisiae S288C
21256 reactions and 874 genes.

1825. YCL052C_M8_COPII_TransM_ERGL1B_sec_Sec12p_Sar1p_Sec23p_Sec24p_Bet1p_Bos1p_complex Pre budding complex forming for soluble proteins (YCL052C_COPII_TransM_ERGL1B_sec_Sec12p_Sar1p_Sec23p_Sec24p_Bet1p_Bos1p_complex)
   H2O + GTP + YCL052C_M8 => H+ + phosphate + GDP + YCL052C_M8_COP_coated  (endoplasmic reticulum)

1826. YCL052C M9 ERAD misfold sec Kar2p complex (YCL052C_misfold_ERAD_sec_Kar2p_complex)
   10 H2O + 10 ATP + YCL052C_M9 => 10 H+ + 10 phosphate + 10 ADP + YCL052C_M9_misf  (endoplasmic reticulum)

1827. YCL052C M9 ERAD2B (YCL052C_ERAD2B)
   YCL052C_M9_misf => YCL052C_M9_misf_G1  (endoplasmic reticulum)

1828. YCL052C_M9_ER demanosylation_s_ERAD3A_sec_Mns1p_complex (YCL052C_ERAD3A_sec_Mns1p_complex)
   5 H2O + YCL052C_M9_misf_G1 => 5 D-mannose + YCL052C_M9_misf_G2  (endoplasmic reticulum)

1829. YCL052C_M9_ERNG_FL_NG_Htm1p_Pdi1P complex ER demanosylation (YCL052C_ERAD4A_sec_Mnl1p_Pdi1p_complex)
   5 H2O + YCL052C_M9_misf_G2 => 5 D-mannose + YCL052C_M9_misf_G3  (endoplasmic reticulum)

1830. YCL052C M9 GPImisfoldII (YCL052C_ERAD5B)
   YCL052C_M9_misf_G3 => YCL052C_M9_misf_G4  (endoplasmic reticulum)

1831. YCL052C M9 sec Cue1p Ubc6p Ubc7p Hrd1p Hrd3p Der1p complex (YCL052C_ERADM_sec_Cue1p_Ubc6p_Ubc7p_Hrd1p_Hrd3p_Der1p_complex)
   YCL052C_M9_misf_G4 => YCL052C_M9_misf_G5  (endoplasmic reticulum)

1832. YCL052C M9 ERADM2 sec Cue1p Ubc6p Ubc7p Doa10p complex (YCL052C_ERADM2_sec_Cue1p_Ubc6p_Ubc7p_Doa10p_complex)
   YCL052C_M9_misf_G4 => YCL052C_M9_misf_G5  (endoplasmic reticulum)

1833. YCL052C M9 cycle accumulation (YCL052C_cycle_accumulation)
   YCL052C_M9_misf => YCL052C_M9_misf2  (endoplasmic reticulum)

1834. YCL052C M9 cycle accumulation sec acc kar2p complex (YCL052C_cycle_accumulation_sec_acc_Kar2p_complex)
   100 H2O + 100 ATP + YCL052C_M9_misf2 => 100 H+ + 100 phosphate + 100 ADP + YCL052C_M9_misfolding_acc  (endoplasmic reticulum)

1835. YCL069W_ERNG_NG_OSTC_complex ER N-glycosylation (YCL069W_ERNG_NG_sec_OSTC_complex)
   Glucose(3)Mannose(9)GlucoseNAc(2)-PP-dolichol + YCL069W => dolichyl phosphate + YCL069W_G3M9  (endoplasmic reticulum)

1836. YCL069W_ERNG_FLI_NG_Cwh41p_complex ER Glycan trimming I (YCL069W_ERNG_FLI_NG_sec_Cwh41p_complex)
   H2O + YCL069W_G3M9 => D-glucose + YCL069W_G2M9  (endoplasmic reticulum)

1837. YCL069W_ERNG_FLII_NG_Rot2p_complex ER Glycan trimming II (YCL069W_ERNG_FLII_NG_sec_Rot2p_complex)
   H2O + YCL069W_G2M9 => D-glucose + YCL069W_G1M9  (endoplasmic reticulum)

1838. YCL069W_ERNG_FLIII_NG_Rot2p_complex ER Glycan trimming III (YCL069W_ERNG_FLIII_NG_sec_Rot2p_complex)
   H2O + YCL069W_G1M9 => D-glucose + YCL069W_M9  (endoplasmic reticulum)

1839. YCL069W_ERNG_FLIV_NG_Mns1p_complex ER demanosylation I (YCL069W_ERNG_FLIV_NG_sec_Mns1p_complex)
   H2O + YCL069W_M9 => D-mannose + YCL069W_M8  (endoplasmic reticulum)

1840. YCL069W_M8_COPII_TransM_ERGL1B_sec_Sec12p_Sar1p_Sec23p_Sec24p_Bet1p_Bos1p_complex Pre budding complex forming for soluble proteins (YCL069W_COPII_TransM_ERGL1B_sec_Sec12p_Sar1p_Sec23p_Sec24p_Bet1p_Bos1p_complex)
   H2O + GTP + YCL069W_M8 => H+ + phosphate + GDP + YCL069W_M8_COP_coated  (endoplasmic reticulum)

1841. YCL069W M9 ERAD misfold sec Kar2p complex (YCL069W_misfold_ERAD_sec_Kar2p_complex)
   11 H2O + 11 ATP + YCL069W_M9 => 11 H+ + 11 phosphate + 11 ADP + YCL069W_M9_misf  (endoplasmic reticulum)

1842. YCL069W M9 ERAD2B (YCL069W_ERAD2B)
   YCL069W_M9_misf => YCL069W_M9_misf_G1  (endoplasmic reticulum)

1843. YCL069W_M9_ER demanosylation_s_ERAD3A_sec_Mns1p_complex (YCL069W_ERAD3A_sec_Mns1p_complex)
   H2O + YCL069W_M9_misf_G1 => D-mannose + YCL069W_M9_misf_G2  (endoplasmic reticulum)

1844. YCL069W_M9_ERNG_FL_NG_Htm1p_Pdi1P complex ER demanosylation (YCL069W_ERAD4A_sec_Mnl1p_Pdi1p_complex)
   H2O + YCL069W_M9_misf_G2 => D-mannose + YCL069W_M9_misf_G3  (endoplasmic reticulum)

1845. YCL069W M9 GPImisfoldII (YCL069W_ERAD5B)
   YCL069W_M9_misf_G3 => YCL069W_M9_misf_G4  (endoplasmic reticulum)

1846. YCL069W_M9_Survaliancecplx formation of misfoled protein_Yos9p_Hrd3p_Hrd1p_Usa1p_Der1p (YCL069W_ERADL_sec_Cue1p_Ubc6p_Ubc7p_Yos9p_Hrd1p_Hrd3p_Der1p_Usa1p_complex)
   YCL069W_M9_misf_G4 => YCL069W_M9_misf_G5  (endoplasmic reticulum)

1847. YCL069W M9 cycle accumulation (YCL069W_cycle_accumulation)
   YCL069W_M9_misf => YCL069W_M9_misf2  (endoplasmic reticulum)

1848. YCL069W M9 cycle accumulation sec acc kar2p complex (YCL069W_cycle_accumulation_sec_acc_Kar2p_complex)
   110 H2O + 110 ATP + YCL069W_M9_misf2 => 110 H+ + 110 phosphate + 110 ADP + YCL069W_M9_misfolding_acc  (endoplasmic reticulum)

1849. YCR011C_ERNG_NG_OSTC_complex ER N-glycosylation (YCR011C_ERNG_NG_sec_OSTC_complex)
   5 Glucose(3)Mannose(9)GlucoseNAc(2)-PP-dolichol + YCR011C => 5 dolichyl phosphate + YCR011C_G3M9  (endoplasmic reticulum)

1850. YCR011C_ERNG_FLI_NG_Cwh41p_complex ER Glycan trimming I (YCR011C_ERNG_FLI_NG_sec_Cwh41p_complex)
   5 H2O + YCR011C_G3M9 => 5 D-glucose + YCR011C_G2M9  (endoplasmic reticulum)

1851. YCR011C_ERNG_FLII_NG_Rot2p_complex ER Glycan trimming II (YCR011C_ERNG_FLII_NG_sec_Rot2p_complex)
   5 H2O + YCR011C_G2M9 => 5 D-glucose + YCR011C_G1M9  (endoplasmic reticulum)

1852. YCR011C_ERNG_FLIII_NG_Rot2p_complex ER Glycan trimming III (YCR011C_ERNG_FLIII_NG_sec_Rot2p_complex)
   5 H2O + YCR011C_G1M9 => 5 D-glucose + YCR011C_M9  (endoplasmic reticulum)

1853. YCR011C_ERNG_FLIV_NG_Mns1p_complex ER demanosylation I (YCR011C_ERNG_FLIV_NG_sec_Mns1p_complex)
   5 H2O + YCR011C_M9 => 5 D-mannose + YCR011C_M8  (endoplasmic reticulum)

1854. YCR011C_M8_COPII_TransM_ERGL1B_sec_Sec12p_Sar1p_Sec23p_Sec24p_Bet1p_Bos1p_complex Pre budding complex forming for soluble proteins (YCR011C_COPII_TransM_ERGL1B_sec_Sec12p_Sar1p_Sec23p_Sec24p_Bet1p_Bos1p_complex)
   H2O + GTP + YCR011C_M8 => H+ + phosphate + GDP + YCR011C_M8_COP_coated  (endoplasmic reticulum)

1855. YCR011C M9 ERAD misfold sec Kar2p complex (YCR011C_misfold_ERAD_sec_Kar2p_complex)
   26 H2O + 26 ATP + YCR011C_M9 => 26 H+ + 26 phosphate + 26 ADP + YCR011C_M9_misf  (endoplasmic reticulum)

1856. YCR011C M9 ERAD2B (YCR011C_ERAD2B)
   YCR011C_M9_misf => YCR011C_M9_misf_G1  (endoplasmic reticulum)

1857. YCR011C_M9_ER demanosylation_s_ERAD3A_sec_Mns1p_complex (YCR011C_ERAD3A_sec_Mns1p_complex)
   5 H2O + YCR011C_M9_misf_G1 => 5 D-mannose + YCR011C_M9_misf_G2  (endoplasmic reticulum)

1858. YCR011C_M9_ERNG_FL_NG_Htm1p_Pdi1P complex ER demanosylation (YCR011C_ERAD4A_sec_Mnl1p_Pdi1p_complex)
   5 H2O + YCR011C_M9_misf_G2 => 5 D-mannose + YCR011C_M9_misf_G3  (endoplasmic reticulum)

1859. YCR011C M9 GPImisfoldII (YCR011C_ERAD5B)
   YCR011C_M9_misf_G3 => YCR011C_M9_misf_G4  (endoplasmic reticulum)

1860. YCR011C_M9_Survaliancecplx formation of misfoled protein_Yos9p_Hrd3p_Hrd1p_Usa1p_Der1p (YCR011C_ERADL_sec_Cue1p_Ubc6p_Ubc7p_Yos9p_Hrd1p_Hrd3p_Der1p_Usa1p_complex)
   YCR011C_M9_misf_G4 => YCR011C_M9_misf_G5  (endoplasmic reticulum)

1861. YCR011C M9 cycle accumulation (YCR011C_cycle_accumulation)
   YCR011C_M9_misf => YCR011C_M9_misf2  (endoplasmic reticulum)

1862. YCR011C M9 cycle accumulation sec acc kar2p complex (YCR011C_cycle_accumulation_sec_acc_Kar2p_complex)
   260 H2O + 260 ATP + YCR011C_M9_misf2 => 260 H+ + 260 phosphate + 260 ADP + YCR011C_M9_misfolding_acc  (endoplasmic reticulum)

1863. YCR037C_ERNG_NG_OSTC_complex ER N-glycosylation (YCR037C_ERNG_NG_sec_OSTC_complex)
   3 Glucose(3)Mannose(9)GlucoseNAc(2)-PP-dolichol + YCR037C => 3 dolichyl phosphate + YCR037C_G3M9  (endoplasmic reticulum)

1864. YCR037C_ERNG_FLI_NG_Cwh41p_complex ER Glycan trimming I (YCR037C_ERNG_FLI_NG_sec_Cwh41p_complex)
   3 H2O + YCR037C_G3M9 => 3 D-glucose + YCR037C_G2M9  (endoplasmic reticulum)

1865. YCR037C_ERNG_FLII_NG_Rot2p_complex ER Glycan trimming II (YCR037C_ERNG_FLII_NG_sec_Rot2p_complex)
   3 H2O + YCR037C_G2M9 => 3 D-glucose + YCR037C_G1M9  (endoplasmic reticulum)

1866. YCR037C_ERNG_FLIII_NG_Rot2p_complex ER Glycan trimming III (YCR037C_ERNG_FLIII_NG_sec_Rot2p_complex)
   3 H2O + YCR037C_G1M9 => 3 D-glucose + YCR037C_M9  (endoplasmic reticulum)

1867. YCR037C_ERNG_FLIV_NG_Mns1p_complex ER demanosylation I (YCR037C_ERNG_FLIV_NG_sec_Mns1p_complex)
   3 H2O + YCR037C_M9 => 3 D-mannose + YCR037C_M8  (endoplasmic reticulum)

1868. YCR037C_M8_COPII_TransM_ERGL1B_sec_Sec12p_Sar1p_Sec23p_Sec24p_Bet1p_Bos1p_complex Pre budding complex forming for soluble proteins (YCR037C_COPII_TransM_ERGL1B_sec_Sec12p_Sar1p_Sec23p_Sec24p_Bet1p_Bos1p_complex)
   H2O + GTP + YCR037C_M8 => H+ + phosphate + GDP + YCR037C_M8_COP_coated  (endoplasmic reticulum)

1869. YCR037C M9 ERAD misfold sec Kar2p complex (YCR037C_misfold_ERAD_sec_Kar2p_complex)
   23 H2O + 23 ATP + YCR037C_M9 => 23 H+ + 23 phosphate + 23 ADP + YCR037C_M9_misf  (endoplasmic reticulum)

1870. YCR037C M9 ERAD2B (YCR037C_ERAD2B)
   YCR037C_M9_misf => YCR037C_M9_misf_G1  (endoplasmic reticulum)

1871. YCR037C_M9_ER demanosylation_s_ERAD3A_sec_Mns1p_complex (YCR037C_ERAD3A_sec_Mns1p_complex)
   3 H2O + YCR037C_M9_misf_G1 => 3 D-mannose + YCR037C_M9_misf_G2  (endoplasmic reticulum)

1872. YCR037C_M9_ERNG_FL_NG_Htm1p_Pdi1P complex ER demanosylation (YCR037C_ERAD4A_sec_Mnl1p_Pdi1p_complex)
   3 H2O + YCR037C_M9_misf_G2 => 3 D-mannose + YCR037C_M9_misf_G3  (endoplasmic reticulum)

1873. YCR037C M9 GPImisfoldII (YCR037C_ERAD5B)
   YCR037C_M9_misf_G3 => YCR037C_M9_misf_G4  (endoplasmic reticulum)

1874. YCR037C_M9_Survaliancecplx formation of misfoled protein_Yos9p_Hrd3p_Hrd1p_Usa1p_Der1p (YCR037C_ERADL_sec_Cue1p_Ubc6p_Ubc7p_Yos9p_Hrd1p_Hrd3p_Der1p_Usa1p_complex)
   YCR037C_M9_misf_G4 => YCR037C_M9_misf_G5  (endoplasmic reticulum)

1875. YCR037C M9 cycle accumulation (YCR037C_cycle_accumulation)
   YCR037C_M9_misf => YCR037C_M9_misf2  (endoplasmic reticulum)

1876. YCR037C M9 cycle accumulation sec acc kar2p complex (YCR037C_cycle_accumulation_sec_acc_Kar2p_complex)
   230 H2O + 230 ATP + YCR037C_M9_misf2 => 230 H+ + 230 phosphate + 230 ADP + YCR037C_M9_misfolding_acc  (endoplasmic reticulum)

1877. YCR068W_ERNG_NG_OSTC_complex ER N-glycosylation (YCR068W_ERNG_NG_sec_OSTC_complex)
   3 Glucose(3)Mannose(9)GlucoseNAc(2)-PP-dolichol + YCR068W => 3 dolichyl phosphate + YCR068W_G3M9  (endoplasmic reticulum)

1878. YCR068W_ERNG_FLI_NG_Cwh41p_complex ER Glycan trimming I (YCR068W_ERNG_FLI_NG_sec_Cwh41p_complex)
   3 H2O + YCR068W_G3M9 => 3 D-glucose + YCR068W_G2M9  (endoplasmic reticulum)

1879. YCR068W_ERNG_FLII_NG_Rot2p_complex ER Glycan trimming II (YCR068W_ERNG_FLII_NG_sec_Rot2p_complex)
   3 H2O + YCR068W_G2M9 => 3 D-glucose + YCR068W_G1M9  (endoplasmic reticulum)

1880. YCR068W_ERNG_FLIII_NG_Rot2p_complex ER Glycan trimming III (YCR068W_ERNG_FLIII_NG_sec_Rot2p_complex)
   3 H2O + YCR068W_G1M9 => 3 D-glucose + YCR068W_M9  (endoplasmic reticulum)

1881. YCR068W_ERNG_FLIV_NG_Mns1p_complex ER demanosylation I (YCR068W_ERNG_FLIV_NG_sec_Mns1p_complex)
   3 H2O + YCR068W_M9 => 3 D-mannose + YCR068W_M8  (endoplasmic reticulum)

1882. YCR068W_M8_COPII_TransM_ERGL1B_sec_Sec12p_Sar1p_Sec23p_Sec24p_Bet1p_Bos1p_complex Pre budding complex forming for soluble proteins (YCR068W_COPII_TransM_ERGL1B_sec_Sec12p_Sar1p_Sec23p_Sec24p_Bet1p_Bos1p_complex)
   H2O + GTP + YCR068W_M8 => H+ + phosphate + GDP + YCR068W_M8_COP_coated  (endoplasmic reticulum)

1883. YCR068W M9 ERAD misfold sec Kar2p complex (YCR068W_misfold_ERAD_sec_Kar2p_complex)
   13 H2O + 13 ATP + YCR068W_M9 => 13 H+ + 13 phosphate + 13 ADP + YCR068W_M9_misf  (endoplasmic reticulum)

1884. YCR068W M9 ERAD2B (YCR068W_ERAD2B)
   YCR068W_M9_misf => YCR068W_M9_misf_G1  (endoplasmic reticulum)

1885. YCR068W_M9_ER demanosylation_s_ERAD3A_sec_Mns1p_complex (YCR068W_ERAD3A_sec_Mns1p_complex)
   3 H2O + YCR068W_M9_misf_G1 => 3 D-mannose + YCR068W_M9_misf_G2  (endoplasmic reticulum)

1886. YCR068W_M9_ERNG_FL_NG_Htm1p_Pdi1P complex ER demanosylation (YCR068W_ERAD4A_sec_Mnl1p_Pdi1p_complex)
   3 H2O + YCR068W_M9_misf_G2 => 3 D-mannose + YCR068W_M9_misf_G3  (endoplasmic reticulum)

1887. YCR068W M9 GPImisfoldII (YCR068W_ERAD5B)
   YCR068W_M9_misf_G3 => YCR068W_M9_misf_G4  (endoplasmic reticulum)

1888. YCR068W M9 sec Cue1p Ubc6p Ubc7p Hrd1p Hrd3p Der1p complex (YCR068W_ERADM_sec_Cue1p_Ubc6p_Ubc7p_Hrd1p_Hrd3p_Der1p_complex)
   YCR068W_M9_misf_G4 => YCR068W_M9_misf_G5  (endoplasmic reticulum)

1889. YCR068W M9 ERADM2 sec Cue1p Ubc6p Ubc7p Doa10p complex (YCR068W_ERADM2_sec_Cue1p_Ubc6p_Ubc7p_Doa10p_complex)
   YCR068W_M9_misf_G4 => YCR068W_M9_misf_G5  (endoplasmic reticulum)

1890. YCR068W M9 cycle accumulation (YCR068W_cycle_accumulation)
   YCR068W_M9_misf => YCR068W_M9_misf2  (endoplasmic reticulum)

1891. YCR068W M9 cycle accumulation sec acc kar2p complex (YCR068W_cycle_accumulation_sec_acc_Kar2p_complex)
   130 H2O + 130 ATP + YCR068W_M9_misf2 => 130 H+ + 130 phosphate + 130 ADP + YCR068W_M9_misfolding_acc  (endoplasmic reticulum)

1892. YCR075C_ERNG_NG_OSTC_complex ER N-glycosylation (YCR075C_ERNG_NG_sec_OSTC_complex)
   Glucose(3)Mannose(9)GlucoseNAc(2)-PP-dolichol + YCR075C => dolichyl phosphate + YCR075C_G3M9  (endoplasmic reticulum)

1893. YCR075C_ERNG_FLI_NG_Cwh41p_complex ER Glycan trimming I (YCR075C_ERNG_FLI_NG_sec_Cwh41p_complex)
   H2O + YCR075C_G3M9 => D-glucose + YCR075C_G2M9  (endoplasmic reticulum)

1894. YCR075C_ERNG_FLII_NG_Rot2p_complex ER Glycan trimming II (YCR075C_ERNG_FLII_NG_sec_Rot2p_complex)
   H2O + YCR075C_G2M9 => D-glucose + YCR075C_G1M9  (endoplasmic reticulum)

1895. YCR075C_ERNG_FLIII_NG_Rot2p_complex ER Glycan trimming III (YCR075C_ERNG_FLIII_NG_sec_Rot2p_complex)
   H2O + YCR075C_G1M9 => D-glucose + YCR075C_M9  (endoplasmic reticulum)

1896. YCR075C_ERNG_FLIV_NG_Mns1p_complex ER demanosylation I (YCR075C_ERNG_FLIV_NG_sec_Mns1p_complex)
   H2O + YCR075C_M9 => D-mannose + YCR075C_M8  (endoplasmic reticulum)

1897. YCR075C_M8_COPII_TransM_ERGL1B_sec_Sec12p_Sar1p_Sec23p_Sec24p_Bet1p_Bos1p_complex Pre budding complex forming for soluble proteins (YCR075C_COPII_TransM_ERGL1B_sec_Sec12p_Sar1p_Sec23p_Sec24p_Bet1p_Bos1p_complex)
   H2O + GTP + YCR075C_M8 => H+ + phosphate + GDP + YCR075C_M8_COP_coated  (endoplasmic reticulum)

1898. YCR075C M9 ERAD misfold sec Kar2p complex (YCR075C_misfold_ERAD_sec_Kar2p_complex)
   7 H2O + 7 ATP + YCR075C_M9 => 7 H+ + 7 phosphate + 7 ADP + YCR075C_M9_misf  (endoplasmic reticulum)

1899. YCR075C M9 ERAD2B (YCR075C_ERAD2B)
   YCR075C_M9_misf => YCR075C_M9_misf_G1  (endoplasmic reticulum)

1900. YCR075C_M9_ER demanosylation_s_ERAD3A_sec_Mns1p_complex (YCR075C_ERAD3A_sec_Mns1p_complex)
   H2O + YCR075C_M9_misf_G1 => D-mannose + YCR075C_M9_misf_G2  (endoplasmic reticulum)

1901. YCR075C_M9_ERNG_FL_NG_Htm1p_Pdi1P complex ER demanosylation (YCR075C_ERAD4A_sec_Mnl1p_Pdi1p_complex)
   H2O + YCR075C_M9_misf_G2 => D-mannose + YCR075C_M9_misf_G3  (endoplasmic reticulum)

1902. YCR075C M9 GPImisfoldII (YCR075C_ERAD5B)
   YCR075C_M9_misf_G3 => YCR075C_M9_misf_G4  (endoplasmic reticulum)

1903. YCR075C M9 sec Cue1p Ubc6p Ubc7p Hrd1p Hrd3p Der1p complex (YCR075C_ERADM_sec_Cue1p_Ubc6p_Ubc7p_Hrd1p_Hrd3p_Der1p_complex)
   YCR075C_M9_misf_G4 => YCR075C_M9_misf_G5  (endoplasmic reticulum)

1904. YCR075C M9 ERADM2 sec Cue1p Ubc6p Ubc7p Doa10p complex (YCR075C_ERADM2_sec_Cue1p_Ubc6p_Ubc7p_Doa10p_complex)
   YCR075C_M9_misf_G4 => YCR075C_M9_misf_G5  (endoplasmic reticulum)

1905. YCR075C M9 cycle accumulation (YCR075C_cycle_accumulation)
   YCR075C_M9_misf => YCR075C_M9_misf2  (endoplasmic reticulum)

1906. YCR075C M9 cycle accumulation sec acc kar2p complex (YCR075C_cycle_accumulation_sec_acc_Kar2p_complex)
   70 H2O + 70 ATP + YCR075C_M9_misf2 => 70 H+ + 70 phosphate + 70 ADP + YCR075C_M9_misfolding_acc  (endoplasmic reticulum)

1907. YCR098C_ERNG_NG_OSTC_complex ER N-glycosylation (YCR098C_ERNG_NG_sec_OSTC_complex)
   Glucose(3)Mannose(9)GlucoseNAc(2)-PP-dolichol + YCR098C => dolichyl phosphate + YCR098C_G3M9  (endoplasmic reticulum)

1908. YCR098C_ERNG_FLI_NG_Cwh41p_complex ER Glycan trimming I (YCR098C_ERNG_FLI_NG_sec_Cwh41p_complex)
   H2O + YCR098C_G3M9 => D-glucose + YCR098C_G2M9  (endoplasmic reticulum)

1909. YCR098C_ERNG_FLII_NG_Rot2p_complex ER Glycan trimming II (YCR098C_ERNG_FLII_NG_sec_Rot2p_complex)
   H2O + YCR098C_G2M9 => D-glucose + YCR098C_G1M9  (endoplasmic reticulum)

1910. YCR098C_ERNG_FLIII_NG_Rot2p_complex ER Glycan trimming III (YCR098C_ERNG_FLIII_NG_sec_Rot2p_complex)
   H2O + YCR098C_G1M9 => D-glucose + YCR098C_M9  (endoplasmic reticulum)

1911. YCR098C_ERNG_FLIV_NG_Mns1p_complex ER demanosylation I (YCR098C_ERNG_FLIV_NG_sec_Mns1p_complex)
   H2O + YCR098C_M9 => D-mannose + YCR098C_M8  (endoplasmic reticulum)

1912. YCR098C_M8_COPII_TransM_ERGL1B_sec_Sec12p_Sar1p_Sec23p_Sec24p_Bet1p_Bos1p_complex Pre budding complex forming for soluble proteins (YCR098C_COPII_TransM_ERGL1B_sec_Sec12p_Sar1p_Sec23p_Sec24p_Bet1p_Bos1p_complex)
   H2O + GTP + YCR098C_M8 => H+ + phosphate + GDP + YCR098C_M8_COP_coated  (endoplasmic reticulum)

1913. YCR098C M9 ERAD misfold sec Kar2p complex (YCR098C_misfold_ERAD_sec_Kar2p_complex)
   13 H2O + 13 ATP + YCR098C_M9 => 13 H+ + 13 phosphate + 13 ADP + YCR098C_M9_misf  (endoplasmic reticulum)

1914. YCR098C M9 ERAD2B (YCR098C_ERAD2B)
   YCR098C_M9_misf => YCR098C_M9_misf_G1  (endoplasmic reticulum)

1915. YCR098C_M9_ER demanosylation_s_ERAD3A_sec_Mns1p_complex (YCR098C_ERAD3A_sec_Mns1p_complex)
   H2O + YCR098C_M9_misf_G1 => D-mannose + YCR098C_M9_misf_G2  (endoplasmic reticulum)

1916. YCR098C_M9_ERNG_FL_NG_Htm1p_Pdi1P complex ER demanosylation (YCR098C_ERAD4A_sec_Mnl1p_Pdi1p_complex)
   H2O + YCR098C_M9_misf_G2 => D-mannose + YCR098C_M9_misf_G3  (endoplasmic reticulum)

1917. YCR098C M9 GPImisfoldII (YCR098C_ERAD5B)
   YCR098C_M9_misf_G3 => YCR098C_M9_misf_G4  (endoplasmic reticulum)

1918. YCR098C_M9_Survaliancecplx formation of misfoled protein_Yos9p_Hrd3p_Hrd1p_Usa1p_Der1p (YCR098C_ERADL_sec_Cue1p_Ubc6p_Ubc7p_Yos9p_Hrd1p_Hrd3p_Der1p_Usa1p_complex)
   YCR098C_M9_misf_G4 => YCR098C_M9_misf_G5  (endoplasmic reticulum)

1919. YCR098C M9 cycle accumulation (YCR098C_cycle_accumulation)
   YCR098C_M9_misf => YCR098C_M9_misf2  (endoplasmic reticulum)

1920. YCR098C M9 cycle accumulation sec acc kar2p complex (YCR098C_cycle_accumulation_sec_acc_Kar2p_complex)
   130 H2O + 130 ATP + YCR098C_M9_misf2 => 130 H+ + 130 phosphate + 130 ADP + YCR098C_M9_misfolding_acc  (endoplasmic reticulum)

1921. YDL024C_ERNG_NG_OSTC_complex ER N-glycosylation (YDL024C_ERNG_NG_sec_OSTC_complex)
   11 Glucose(3)Mannose(9)GlucoseNAc(2)-PP-dolichol + YDL024C => 11 dolichyl phosphate + YDL024C_G3M9  (endoplasmic reticulum)

1922. YDL024C_ERNG_FLI_NG_Cwh41p_complex ER Glycan trimming I (YDL024C_ERNG_FLI_NG_sec_Cwh41p_complex)
   11 H2O + YDL024C_G3M9 => 11 D-glucose + YDL024C_G2M9  (endoplasmic reticulum)

1923. YDL024C_ERNG_FLII_NG_Rot2p_complex ER Glycan trimming II (YDL024C_ERNG_FLII_NG_sec_Rot2p_complex)
   11 H2O + YDL024C_G2M9 => 11 D-glucose + YDL024C_G1M9  (endoplasmic reticulum)

1924. YDL024C_ERNG_FLIII_NG_Rot2p_complex ER Glycan trimming III (YDL024C_ERNG_FLIII_NG_sec_Rot2p_complex)
   11 H2O + YDL024C_G1M9 => 11 D-glucose + YDL024C_M9  (endoplasmic reticulum)

1925. YDL024C_ERNG_FLIV_NG_Mns1p_complex ER demanosylation I (YDL024C_ERNG_FLIV_NG_sec_Mns1p_complex)
   11 H2O + YDL024C_M9 => 11 D-mannose + YDL024C_M8  (endoplasmic reticulum)

1926. YDL024C_M8_s_COPII_normal_ERGL1A_sec_Sec12p_Sar1p_Sec23p_Sec24p_Erv29p_Bet1p_Bos1p_complex Pre budding complex forming for soluble proteins (YDL024C_COPII_normal_ERGL1A_sec_Sec12p_Sar1p_Sec23p_Sec24p_Erv29p_Bet1p_Bos1p_complex)
   H2O + GTP + YDL024C_M8 => H+ + phosphate + GDP + YDL024C_M8_COP_coated  (endoplasmic reticulum)

1927. YDL024C M9 ERAD misfold sec Kar2p complex (YDL024C_misfold_ERAD_sec_Kar2p_complex)
   12 H2O + 12 ATP + YDL024C_M9 => 12 H+ + 12 phosphate + 12 ADP + YDL024C_M9_misf  (endoplasmic reticulum)

1928. YDL024C M9 ERAD2B (YDL024C_ERAD2B)
   YDL024C_M9_misf => YDL024C_M9_misf_G1  (endoplasmic reticulum)

1929. YDL024C_M9_ER demanosylation_s_ERAD3A_sec_Mns1p_complex (YDL024C_ERAD3A_sec_Mns1p_complex)
   11 H2O + YDL024C_M9_misf_G1 => 11 D-mannose + YDL024C_M9_misf_G2  (endoplasmic reticulum)

1930. YDL024C_M9_ERNG_FL_NG_Htm1p_Pdi1P complex ER demanosylation (YDL024C_ERAD4A_sec_Mnl1p_Pdi1p_complex)
   11 H2O + YDL024C_M9_misf_G2 => 11 D-mannose + YDL024C_M9_misf_G3  (endoplasmic reticulum)

1931. YDL024C M9 GPImisfoldII (YDL024C_ERAD5B)
   YDL024C_M9_misf_G3 => YDL024C_M9_misf_G4  (endoplasmic reticulum)

1932. YDL024C_M9_Survaliancecplx formation of misfoled protein_Yos9p_Hrd3p_Hrd1p_Usa1p_Der1p (YDL024C_ERADL_sec_Cue1p_Ubc6p_Ubc7p_Yos9p_Hrd1p_Hrd3p_Der1p_Usa1p_complex)
   YDL024C_M9_misf_G4 => YDL024C_M9_misf_G5  (endoplasmic reticulum)

1933. YDL024C M9 cycle accumulation (YDL024C_cycle_accumulation)
   YDL024C_M9_misf => YDL024C_M9_misf2  (endoplasmic reticulum)

1934. YDL024C M9 cycle accumulation sec acc kar2p complex (YDL024C_cycle_accumulation_sec_acc_Kar2p_complex)
   120 H2O + 120 ATP + YDL024C_M9_misf2 => 120 H+ + 120 phosphate + 120 ADP + YDL024C_M9_misfolding_acc  (endoplasmic reticulum)

1935. YDL093W_ERNG_NG_OSTC_complex ER N-glycosylation (YDL093W_ERNG_NG_sec_OSTC_complex)
   4 Glucose(3)Mannose(9)GlucoseNAc(2)-PP-dolichol + YDL093W => 4 dolichyl phosphate + YDL093W_G3M9  (endoplasmic reticulum)

1936. YDL093W_ERNG_FLI_NG_Cwh41p_complex ER Glycan trimming I (YDL093W_ERNG_FLI_NG_sec_Cwh41p_complex)
   4 H2O + YDL093W_G3M9 => 4 D-glucose + YDL093W_G2M9  (endoplasmic reticulum)

1937. YDL093W_ERNG_FLII_NG_Rot2p_complex ER Glycan trimming II (YDL093W_ERNG_FLII_NG_sec_Rot2p_complex)
   4 H2O + YDL093W_G2M9 => 4 D-glucose + YDL093W_G1M9  (endoplasmic reticulum)

1938. YDL093W_ERNG_FLIII_NG_Rot2p_complex ER Glycan trimming III (YDL093W_ERNG_FLIII_NG_sec_Rot2p_complex)
   4 H2O + YDL093W_G1M9 => 4 D-glucose + YDL093W_M9  (endoplasmic reticulum)

1939. YDL093W_ERNG_FLIV_NG_Mns1p_complex ER demanosylation I (YDL093W_ERNG_FLIV_NG_sec_Mns1p_complex)
   4 H2O + YDL093W_M9 => 4 D-mannose + YDL093W_M8  (endoplasmic reticulum)

1940. YDL093W_M8_COPII_TransM_ERGL1B_sec_Sec12p_Sar1p_Sec23p_Sec24p_Bet1p_Bos1p_complex Pre budding complex forming for soluble proteins (YDL093W_COPII_TransM_ERGL1B_sec_Sec12p_Sar1p_Sec23p_Sec24p_Bet1p_Bos1p_complex)
   H2O + GTP + YDL093W_M8 => H+ + phosphate + GDP + YDL093W_M8_COP_coated  (endoplasmic reticulum)

1941. YDL093W M9 ERAD misfold sec Kar2p complex (YDL093W_misfold_ERAD_sec_Kar2p_complex)
   19 H2O + 19 ATP + YDL093W_M9 => 19 H+ + 19 phosphate + 19 ADP + YDL093W_M9_misf  (endoplasmic reticulum)

1942. YDL093W M9 ERAD2B (YDL093W_ERAD2B)
   YDL093W_M9_misf => YDL093W_M9_misf_G1  (endoplasmic reticulum)

1943. YDL093W_M9_ER demanosylation_s_ERAD3A_sec_Mns1p_complex (YDL093W_ERAD3A_sec_Mns1p_complex)
   4 H2O + YDL093W_M9_misf_G1 => 4 D-mannose + YDL093W_M9_misf_G2  (endoplasmic reticulum)

1944. YDL093W_M9_ERNG_FL_NG_Htm1p_Pdi1P complex ER demanosylation (YDL093W_ERAD4A_sec_Mnl1p_Pdi1p_complex)
   4 H2O + YDL093W_M9_misf_G2 => 4 D-mannose + YDL093W_M9_misf_G3  (endoplasmic reticulum)

1945. YDL093W M9 GPImisfoldII (YDL093W_ERAD5B)
   YDL093W_M9_misf_G3 => YDL093W_M9_misf_G4  (endoplasmic reticulum)

1946. YDL093W M9 sec Cue1p Ubc6p Ubc7p Hrd1p Hrd3p Der1p complex (YDL093W_ERADM_sec_Cue1p_Ubc6p_Ubc7p_Hrd1p_Hrd3p_Der1p_complex)
   YDL093W_M9_misf_G4 => YDL093W_M9_misf_G5  (endoplasmic reticulum)

1947. YDL093W M9 ERADM2 sec Cue1p Ubc6p Ubc7p Doa10p complex (YDL093W_ERADM2_sec_Cue1p_Ubc6p_Ubc7p_Doa10p_complex)
   YDL093W_M9_misf_G4 => YDL093W_M9_misf_G5  (endoplasmic reticulum)

1948. YDL093W M9 cycle accumulation (YDL093W_cycle_accumulation)
   YDL093W_M9_misf => YDL093W_M9_misf2  (endoplasmic reticulum)

1949. YDL093W M9 cycle accumulation sec acc kar2p complex (YDL093W_cycle_accumulation_sec_acc_Kar2p_complex)
   190 H2O + 190 ATP + YDL093W_M9_misf2 => 190 H+ + 190 phosphate + 190 ADP + YDL093W_M9_misfolding_acc  (endoplasmic reticulum)

1950. YDL095W_ERNG_NG_OSTC_complex ER N-glycosylation (YDL095W_ERNG_NG_sec_OSTC_complex)
   3 Glucose(3)Mannose(9)GlucoseNAc(2)-PP-dolichol + YDL095W => 3 dolichyl phosphate + YDL095W_G3M9  (endoplasmic reticulum)

1951. YDL095W_ERNG_FLI_NG_Cwh41p_complex ER Glycan trimming I (YDL095W_ERNG_FLI_NG_sec_Cwh41p_complex)
   3 H2O + YDL095W_G3M9 => 3 D-glucose + YDL095W_G2M9  (endoplasmic reticulum)

1952. YDL095W_ERNG_FLII_NG_Rot2p_complex ER Glycan trimming II (YDL095W_ERNG_FLII_NG_sec_Rot2p_complex)
   3 H2O + YDL095W_G2M9 => 3 D-glucose + YDL095W_G1M9  (endoplasmic reticulum)

1953. YDL095W_ERNG_FLIII_NG_Rot2p_complex ER Glycan trimming III (YDL095W_ERNG_FLIII_NG_sec_Rot2p_complex)
   3 H2O + YDL095W_G1M9 => 3 D-glucose + YDL095W_M9  (endoplasmic reticulum)

1954. YDL095W_ERNG_FLIV_NG_Mns1p_complex ER demanosylation I (YDL095W_ERNG_FLIV_NG_sec_Mns1p_complex)
   3 H2O + YDL095W_M9 => 3 D-mannose + YDL095W_M8  (endoplasmic reticulum)

1955. YDL095W_M8_COPII_TransM_ERGL1B_sec_Sec12p_Sar1p_Sec23p_Sec24p_Bet1p_Bos1p_complex Pre budding complex forming for soluble proteins (YDL095W_COPII_TransM_ERGL1B_sec_Sec12p_Sar1p_Sec23p_Sec24p_Bet1p_Bos1p_complex)
   H2O + GTP + YDL095W_M8 => H+ + phosphate + GDP + YDL095W_M8_COP_coated  (endoplasmic reticulum)

1956. YDL095W M9 ERAD misfold sec Kar2p complex (YDL095W_misfold_ERAD_sec_Kar2p_complex)
   20 H2O + 20 ATP + YDL095W_M9 => 20 H+ + 20 phosphate + 20 ADP + YDL095W_M9_misf  (endoplasmic reticulum)

1957. YDL095W M9 ERAD2B (YDL095W_ERAD2B)
   YDL095W_M9_misf => YDL095W_M9_misf_G1  (endoplasmic reticulum)

1958. YDL095W_M9_ER demanosylation_s_ERAD3A_sec_Mns1p_complex (YDL095W_ERAD3A_sec_Mns1p_complex)
   3 H2O + YDL095W_M9_misf_G1 => 3 D-mannose + YDL095W_M9_misf_G2  (endoplasmic reticulum)

1959. YDL095W_M9_ERNG_FL_NG_Htm1p_Pdi1P complex ER demanosylation (YDL095W_ERAD4A_sec_Mnl1p_Pdi1p_complex)
   3 H2O + YDL095W_M9_misf_G2 => 3 D-mannose + YDL095W_M9_misf_G3  (endoplasmic reticulum)

1960. YDL095W M9 GPImisfoldII (YDL095W_ERAD5B)
   YDL095W_M9_misf_G3 => YDL095W_M9_misf_G4  (endoplasmic reticulum)

1961. YDL095W M9 sec Cue1p Ubc6p Ubc7p Hrd1p Hrd3p Der1p complex (YDL095W_ERADM_sec_Cue1p_Ubc6p_Ubc7p_Hrd1p_Hrd3p_Der1p_complex)
   YDL095W_M9_misf_G4 => YDL095W_M9_misf_G5  (endoplasmic reticulum)

1962. YDL095W M9 ERADM2 sec Cue1p Ubc6p Ubc7p Doa10p complex (YDL095W_ERADM2_sec_Cue1p_Ubc6p_Ubc7p_Doa10p_complex)
   YDL095W_M9_misf_G4 => YDL095W_M9_misf_G5  (endoplasmic reticulum)

1963. YDL095W M9 cycle accumulation (YDL095W_cycle_accumulation)
   YDL095W_M9_misf => YDL095W_M9_misf2  (endoplasmic reticulum)

1964. YDL095W M9 cycle accumulation sec acc kar2p complex (YDL095W_cycle_accumulation_sec_acc_Kar2p_complex)
   200 H2O + 200 ATP + YDL095W_M9_misf2 => 200 H+ + 200 phosphate + 200 ADP + YDL095W_M9_misfolding_acc  (endoplasmic reticulum)

1965. YDR261C_ERNG_NG_OSTC_complex ER N-glycosylation (YDR261C_ERNG_NG_sec_OSTC_complex)
   15 Glucose(3)Mannose(9)GlucoseNAc(2)-PP-dolichol + YDR261C => 15 dolichyl phosphate + YDR261C_G3M9  (endoplasmic reticulum)

1966. YDR261C_ERNG_FLI_NG_Cwh41p_complex ER Glycan trimming I (YDR261C_ERNG_FLI_NG_sec_Cwh41p_complex)
   15 H2O + YDR261C_G3M9 => 15 D-glucose + YDR261C_G2M9  (endoplasmic reticulum)

1967. YDR261C_ERNG_FLII_NG_Rot2p_complex ER Glycan trimming II (YDR261C_ERNG_FLII_NG_sec_Rot2p_complex)
   15 H2O + YDR261C_G2M9 => 15 D-glucose + YDR261C_G1M9  (endoplasmic reticulum)

1968. YDR261C_ERNG_FLIII_NG_Rot2p_complex ER Glycan trimming III (YDR261C_ERNG_FLIII_NG_sec_Rot2p_complex)
   15 H2O + YDR261C_G1M9 => 15 D-glucose + YDR261C_M9  (endoplasmic reticulum)

1969. YDR261C_ERNG_FLIV_NG_Mns1p_complex ER demanosylation I (YDR261C_ERNG_FLIV_NG_sec_Mns1p_complex)
   15 H2O + YDR261C_M9 => 15 D-mannose + YDR261C_M8  (endoplasmic reticulum)

1970. YDR261C_M8_s_COPII_normal_ERGL1A_sec_Sec12p_Sar1p_Sec23p_Sec24p_Erv29p_Bet1p_Bos1p_complex Pre budding complex forming for soluble proteins (YDR261C_COPII_normal_ERGL1A_sec_Sec12p_Sar1p_Sec23p_Sec24p_Erv29p_Bet1p_Bos1p_complex)
   H2O + GTP + YDR261C_M8 => H+ + phosphate + GDP + YDR261C_M8_COP_coated  (endoplasmic reticulum)

1971. YDR261C M9 ERAD misfold sec Kar2p complex (YDR261C_misfold_ERAD_sec_Kar2p_complex)
   14 H2O + 14 ATP + YDR261C_M9 => 14 H+ + 14 phosphate + 14 ADP + YDR261C_M9_misf  (endoplasmic reticulum)

1972. YDR261C M9 ERAD2B (YDR261C_ERAD2B)
   YDR261C_M9_misf => YDR261C_M9_misf_G1  (endoplasmic reticulum)

1973. YDR261C_M9_ER demanosylation_s_ERAD3A_sec_Mns1p_complex (YDR261C_ERAD3A_sec_Mns1p_complex)
   15 H2O + YDR261C_M9_misf_G1 => 15 D-mannose + YDR261C_M9_misf_G2  (endoplasmic reticulum)

1974. YDR261C_M9_ERNG_FL_NG_Htm1p_Pdi1P complex ER demanosylation (YDR261C_ERAD4A_sec_Mnl1p_Pdi1p_complex)
   15 H2O + YDR261C_M9_misf_G2 => 15 D-mannose + YDR261C_M9_misf_G3  (endoplasmic reticulum)

1975. YDR261C M9 GPImisfoldII (YDR261C_ERAD5B)
   YDR261C_M9_misf_G3 => YDR261C_M9_misf_G4  (endoplasmic reticulum)

1976. YDR261C_M9_Survaliancecplx formation of misfoled protein_Yos9p_Hrd3p_Hrd1p_Usa1p_Der1p (YDR261C_ERADL_sec_Cue1p_Ubc6p_Ubc7p_Yos9p_Hrd1p_Hrd3p_Der1p_Usa1p_complex)
   YDR261C_M9_misf_G4 => YDR261C_M9_misf_G5  (endoplasmic reticulum)

1977. YDR261C M9 cycle accumulation (YDR261C_cycle_accumulation)
   YDR261C_M9_misf => YDR261C_M9_misf2  (endoplasmic reticulum)

1978. YDR261C M9 cycle accumulation sec acc kar2p complex (YDR261C_cycle_accumulation_sec_acc_Kar2p_complex)
   140 H2O + 140 ATP + YDR261C_M9_misf2 => 140 H+ + 140 phosphate + 140 ADP + YDR261C_M9_misfolding_acc  (endoplasmic reticulum)

1979. YDR342C_ERNG_NG_OSTC_complex ER N-glycosylation (YDR342C_ERNG_NG_sec_OSTC_complex)
   2 Glucose(3)Mannose(9)GlucoseNAc(2)-PP-dolichol + YDR342C => 2 dolichyl phosphate + YDR342C_G3M9  (endoplasmic reticulum)

1980. YDR342C_ERNG_FLI_NG_Cwh41p_complex ER Glycan trimming I (YDR342C_ERNG_FLI_NG_sec_Cwh41p_complex)
   2 H2O + YDR342C_G3M9 => 2 D-glucose + YDR342C_G2M9  (endoplasmic reticulum)

1981. YDR342C_ERNG_FLII_NG_Rot2p_complex ER Glycan trimming II (YDR342C_ERNG_FLII_NG_sec_Rot2p_complex)
   2 H2O + YDR342C_G2M9 => 2 D-glucose + YDR342C_G1M9  (endoplasmic reticulum)

1982. YDR342C_ERNG_FLIII_NG_Rot2p_complex ER Glycan trimming III (YDR342C_ERNG_FLIII_NG_sec_Rot2p_complex)
   2 H2O + YDR342C_G1M9 => 2 D-glucose + YDR342C_M9  (endoplasmic reticulum)

1983. YDR342C_ERNG_FLIV_NG_Mns1p_complex ER demanosylation I (YDR342C_ERNG_FLIV_NG_sec_Mns1p_complex)
   2 H2O + YDR342C_M9 => 2 D-mannose + YDR342C_M8  (endoplasmic reticulum)

1984. YDR342C_M8_COPII_TransM_ERGL1B_sec_Sec12p_Sar1p_Sec23p_Sec24p_Bet1p_Bos1p_complex Pre budding complex forming for soluble proteins (YDR342C_COPII_TransM_ERGL1B_sec_Sec12p_Sar1p_Sec23p_Sec24p_Bet1p_Bos1p_complex)
   H2O + GTP + YDR342C_M8 => H+ + phosphate + GDP + YDR342C_M8_COP_coated  (endoplasmic reticulum)

1985. YDR342C M9 ERAD misfold sec Kar2p complex (YDR342C_misfold_ERAD_sec_Kar2p_complex)
   14 H2O + 14 ATP + YDR342C_M9 => 14 H+ + 14 phosphate + 14 ADP + YDR342C_M9_misf  (endoplasmic reticulum)

1986. YDR342C M9 ERAD2B (YDR342C_ERAD2B)
   YDR342C_M9_misf => YDR342C_M9_misf_G1  (endoplasmic reticulum)

1987. YDR342C_M9_ER demanosylation_s_ERAD3A_sec_Mns1p_complex (YDR342C_ERAD3A_sec_Mns1p_complex)
   2 H2O + YDR342C_M9_misf_G1 => 2 D-mannose + YDR342C_M9_misf_G2  (endoplasmic reticulum)

1988. YDR342C_M9_ERNG_FL_NG_Htm1p_Pdi1P complex ER demanosylation (YDR342C_ERAD4A_sec_Mnl1p_Pdi1p_complex)
   2 H2O + YDR342C_M9_misf_G2 => 2 D-mannose + YDR342C_M9_misf_G3  (endoplasmic reticulum)

1989. YDR342C M9 GPImisfoldII (YDR342C_ERAD5B)
   YDR342C_M9_misf_G3 => YDR342C_M9_misf_G4  (endoplasmic reticulum)

1990. YDR342C_M9_Survaliancecplx formation of misfoled protein_Yos9p_Hrd3p_Hrd1p_Usa1p_Der1p (YDR342C_ERADL_sec_Cue1p_Ubc6p_Ubc7p_Yos9p_Hrd1p_Hrd3p_Der1p_Usa1p_complex)
   YDR342C_M9_misf_G4 => YDR342C_M9_misf_G5  (endoplasmic reticulum)

1991. YDR342C M9 cycle accumulation (YDR342C_cycle_accumulation)
   YDR342C_M9_misf => YDR342C_M9_misf2  (endoplasmic reticulum)

1992. YDR342C M9 cycle accumulation sec acc kar2p complex (YDR342C_cycle_accumulation_sec_acc_Kar2p_complex)
   140 H2O + 140 ATP + YDR342C_M9_misf2 => 140 H+ + 140 phosphate + 140 ADP + YDR342C_M9_misfolding_acc  (endoplasmic reticulum)

1993. YDR343C_ERNG_NG_OSTC_complex ER N-glycosylation (YDR343C_ERNG_NG_sec_OSTC_complex)
   2 Glucose(3)Mannose(9)GlucoseNAc(2)-PP-dolichol + YDR343C => 2 dolichyl phosphate + YDR343C_G3M9  (endoplasmic reticulum)

1994. YDR343C_ERNG_FLI_NG_Cwh41p_complex ER Glycan trimming I (YDR343C_ERNG_FLI_NG_sec_Cwh41p_complex)
   2 H2O + YDR343C_G3M9 => 2 D-glucose + YDR343C_G2M9  (endoplasmic reticulum)

1995. YDR343C_ERNG_FLII_NG_Rot2p_complex ER Glycan trimming II (YDR343C_ERNG_FLII_NG_sec_Rot2p_complex)
   2 H2O + YDR343C_G2M9 => 2 D-glucose + YDR343C_G1M9  (endoplasmic reticulum)

1996. YDR343C_ERNG_FLIII_NG_Rot2p_complex ER Glycan trimming III (YDR343C_ERNG_FLIII_NG_sec_Rot2p_complex)
   2 H2O + YDR343C_G1M9 => 2 D-glucose + YDR343C_M9  (endoplasmic reticulum)

1997. YDR343C_ERNG_FLIV_NG_Mns1p_complex ER demanosylation I (YDR343C_ERNG_FLIV_NG_sec_Mns1p_complex)
   2 H2O + YDR343C_M9 => 2 D-mannose + YDR343C_M8  (endoplasmic reticulum)

1998. YDR343C_M8_COPII_TransM_ERGL1B_sec_Sec12p_Sar1p_Sec23p_Sec24p_Bet1p_Bos1p_complex Pre budding complex forming for soluble proteins (YDR343C_COPII_TransM_ERGL1B_sec_Sec12p_Sar1p_Sec23p_Sec24p_Bet1p_Bos1p_complex)
   H2O + GTP + YDR343C_M8 => H+ + phosphate + GDP + YDR343C_M8_COP_coated  (endoplasmic reticulum)

1999. YDR343C M9 ERAD misfold sec Kar2p complex (YDR343C_misfold_ERAD_sec_Kar2p_complex)
   14 H2O + 14 ATP + YDR343C_M9 => 14 H+ + 14 phosphate + 14 ADP + YDR343C_M9_misf  (endoplasmic reticulum)

2000. YDR343C M9 ERAD2B (YDR343C_ERAD2B)
   YDR343C_M9_misf => YDR343C_M9_misf_G1  (endoplasmic reticulum)

2001. YDR343C_M9_ER demanosylation_s_ERAD3A_sec_Mns1p_complex (YDR343C_ERAD3A_sec_Mns1p_complex)
   2 H2O + YDR343C_M9_misf_G1 => 2 D-mannose + YDR343C_M9_misf_G2  (endoplasmic reticulum)

2002. YDR343C_M9_ERNG_FL_NG_Htm1p_Pdi1P complex ER demanosylation (YDR343C_ERAD4A_sec_Mnl1p_Pdi1p_complex)
   2 H2O + YDR343C_M9_misf_G2 => 2 D-mannose + YDR343C_M9_misf_G3  (endoplasmic reticulum)

2003. YDR343C M9 GPImisfoldII (YDR343C_ERAD5B)
   YDR343C_M9_misf_G3 => YDR343C_M9_misf_G4  (endoplasmic reticulum)

2004. YDR343C_M9_Survaliancecplx formation of misfoled protein_Yos9p_Hrd3p_Hrd1p_Usa1p_Der1p (YDR343C_ERADL_sec_Cue1p_Ubc6p_Ubc7p_Yos9p_Hrd1p_Hrd3p_Der1p_Usa1p_complex)
   YDR343C_M9_misf_G4 => YDR343C_M9_misf_G5  (endoplasmic reticulum)

2005. YDR343C M9 cycle accumulation (YDR343C_cycle_accumulation)
   YDR343C_M9_misf => YDR343C_M9_misf2  (endoplasmic reticulum)

2006. YDR343C M9 cycle accumulation sec acc kar2p complex (YDR343C_cycle_accumulation_sec_acc_Kar2p_complex)
   140 H2O + 140 ATP + YDR343C_M9_misf2 => 140 H+ + 140 phosphate + 140 ADP + YDR343C_M9_misfolding_acc  (endoplasmic reticulum)

2007. YDR345C_ERNG_NG_OSTC_complex ER N-glycosylation (YDR345C_ERNG_NG_sec_OSTC_complex)
   2 Glucose(3)Mannose(9)GlucoseNAc(2)-PP-dolichol + YDR345C => 2 dolichyl phosphate + YDR345C_G3M9  (endoplasmic reticulum)

2008. YDR345C_ERNG_FLI_NG_Cwh41p_complex ER Glycan trimming I (YDR345C_ERNG_FLI_NG_sec_Cwh41p_complex)
   2 H2O + YDR345C_G3M9 => 2 D-glucose + YDR345C_G2M9  (endoplasmic reticulum)

2009. YDR345C_ERNG_FLII_NG_Rot2p_complex ER Glycan trimming II (YDR345C_ERNG_FLII_NG_sec_Rot2p_complex)
   2 H2O + YDR345C_G2M9 => 2 D-glucose + YDR345C_G1M9  (endoplasmic reticulum)

2010. YDR345C_ERNG_FLIII_NG_Rot2p_complex ER Glycan trimming III (YDR345C_ERNG_FLIII_NG_sec_Rot2p_complex)
   2 H2O + YDR345C_G1M9 => 2 D-glucose + YDR345C_M9  (endoplasmic reticulum)

2011. YDR345C_ERNG_FLIV_NG_Mns1p_complex ER demanosylation I (YDR345C_ERNG_FLIV_NG_sec_Mns1p_complex)
   2 H2O + YDR345C_M9 => 2 D-mannose + YDR345C_M8  (endoplasmic reticulum)

2012. YDR345C_M8_COPII_TransM_ERGL1B_sec_Sec12p_Sar1p_Sec23p_Sec24p_Bet1p_Bos1p_complex Pre budding complex forming for soluble proteins (YDR345C_COPII_TransM_ERGL1B_sec_Sec12p_Sar1p_Sec23p_Sec24p_Bet1p_Bos1p_complex)
   H2O + GTP + YDR345C_M8 => H+ + phosphate + GDP + YDR345C_M8_COP_coated  (endoplasmic reticulum)

2013. YDR345C M9 ERAD misfold sec Kar2p complex (YDR345C_misfold_ERAD_sec_Kar2p_complex)
   14 H2O + 14 ATP + YDR345C_M9 => 14 H+ + 14 phosphate + 14 ADP + YDR345C_M9_misf  (endoplasmic reticulum)

2014. YDR345C M9 ERAD2B (YDR345C_ERAD2B)
   YDR345C_M9_misf => YDR345C_M9_misf_G1  (endoplasmic reticulum)

2015. YDR345C_M9_ER demanosylation_s_ERAD3A_sec_Mns1p_complex (YDR345C_ERAD3A_sec_Mns1p_complex)
   2 H2O + YDR345C_M9_misf_G1 => 2 D-mannose + YDR345C_M9_misf_G2  (endoplasmic reticulum)

2016. YDR345C_M9_ERNG_FL_NG_Htm1p_Pdi1P complex ER demanosylation (YDR345C_ERAD4A_sec_Mnl1p_Pdi1p_complex)
   2 H2O + YDR345C_M9_misf_G2 => 2 D-mannose + YDR345C_M9_misf_G3  (endoplasmic reticulum)

2017. YDR345C M9 GPImisfoldII (YDR345C_ERAD5B)
   YDR345C_M9_misf_G3 => YDR345C_M9_misf_G4  (endoplasmic reticulum)

2018. YDR345C_M9_Survaliancecplx formation of misfoled protein_Yos9p_Hrd3p_Hrd1p_Usa1p_Der1p (YDR345C_ERADL_sec_Cue1p_Ubc6p_Ubc7p_Yos9p_Hrd1p_Hrd3p_Der1p_Usa1p_complex)
   YDR345C_M9_misf_G4 => YDR345C_M9_misf_G5  (endoplasmic reticulum)

2019. YDR345C M9 cycle accumulation (YDR345C_cycle_accumulation)
   YDR345C_M9_misf => YDR345C_M9_misf2  (endoplasmic reticulum)

2020. YDR345C M9 cycle accumulation sec acc kar2p complex (YDR345C_cycle_accumulation_sec_acc_Kar2p_complex)
   140 H2O + 140 ATP + YDR345C_M9_misf2 => 140 H+ + 140 phosphate + 140 ADP + YDR345C_M9_misfolding_acc  (endoplasmic reticulum)

2021. YDR371W_ERNG_NG_OSTC_complex ER N-glycosylation (YDR371W_ERNG_NG_sec_OSTC_complex)
   4 Glucose(3)Mannose(9)GlucoseNAc(2)-PP-dolichol + YDR371W => 4 dolichyl phosphate + YDR371W_G3M9  (endoplasmic reticulum)

2022. YDR371W_ERNG_FLI_NG_Cwh41p_complex ER Glycan trimming I (YDR371W_ERNG_FLI_NG_sec_Cwh41p_complex)
   4 H2O + YDR371W_G3M9 => 4 D-glucose + YDR371W_G2M9  (endoplasmic reticulum)

2023. YDR371W_ERNG_FLII_NG_Rot2p_complex ER Glycan trimming II (YDR371W_ERNG_FLII_NG_sec_Rot2p_complex)
   4 H2O + YDR371W_G2M9 => 4 D-glucose + YDR371W_G1M9  (endoplasmic reticulum)

2024. YDR371W_ERNG_FLIII_NG_Rot2p_complex ER Glycan trimming III (YDR371W_ERNG_FLIII_NG_sec_Rot2p_complex)
   4 H2O + YDR371W_G1M9 => 4 D-glucose + YDR371W_M9  (endoplasmic reticulum)